Organism: Mus musculus
Category: Metabolite Pathway / Metabolic

Summary:
A triglyceride (TG, triacylglycerol, TAG, or triacylglyceride) is an ester derived from glycerol and three fatty acids. Triglycerides are the main constituents of body fat in humans and other animals, as well as vegetable fat. They are also present in the blood to enable the bidirectional transference of adipose fat and blood glucose from the liver, and are a major component of human skin oils. (Wikipedia) De novo biosynthesis of triglycerides is also known as the phosphatidic acid pathway, and it is mainly associated with the liver and adipose tissue. All membrane-localized enzymes are coloured dark green in the image. First, dihydroxyacetone phosphate (or glycerone phosphate) from glycolysis is used by the cytosolic enzyme glycerol-3-phosphate dehydrogenase [NAD(+)] to synthesize sn-glycerol 3-phosphate. Second, the mitochondrial outer membrane enzyme glycerol-3-phosphate acyltransferase esterifies an acyl-group to the sn-1 position of sn-glycerol 3-phosphate to form 1-acyl-sn-glycerol 3-phosphate (lysophosphatidic acid or LPA). The next three steps are localized to the endoplasmic reticulum membrane. The enzyme 1-acyl-sn-glycerol-3-phosphate acyltransferase converts LPA into phosphatidic acid (1,2-diacyl-sn-glycerol 3-phosphate) by esterifying an acyl-group to the sn-2 position of the glycerol backbone. Next, magnesium-dependent phosphatidate phosphatase catalyzes the conversion of phosphatidic acid into diacylglycerol. Last, the enzyme diacylglycerol O-acyltransferase synthesizes triacylglycerol from diacylglycerol and a fatty acyl-CoA.

Proteins:
Glycerol-3-phosphate dehydrogenase [NAD(+)], cytoplasmic (Gpd1, P13707); Glycerol-3-phosphate dehydrogenase [NAD(+)], cytoplasmic (Gpd1, Q5DTS5); Glycerol-3-phosphate acyltransferase; 1-acyl-sn-glycerol-3-phosphate acyltransferase

Genes in the diagram:
Gpam, Agpat1, Lpin1, Dgat1

Metabolites:
cis-Vaccenoyl-CoA; Coenzyme A; DG(22:5(4Z,7Z,10Z,13Z,16Z)/18:1(11Z)/0:0); Dihydroxyacetone phosphate; Glycerol 3-phosphate; Hydrogen Ion; LysoPA(22:5(4Z,7Z,10Z,13Z,16Z)/0:0); NAD; NADH; Osbondoyl-CoA; PA(22:5(4Z,7Z,10Z,13Z,16Z)/18:1(11Z)); Phosphate; TG(22:5(4Z,7Z,10Z,13Z,16Z)/18:1(11Z)/18:3(9Z,12Z,15Z)); Water; α-Linolenoyl-CoA

Reactions among these elements:
1. Dihydroxyacetone phosphate + NADH => Glycerol 3-phosphate + NAD; catalyst: Glycerol-3-phosphate dehydrogenase [NAD(+)], cytoplasmic (Gpd1)
2. Osbondoyl-CoA + Glycerol 3-phosphate => Coenzyme A + LysoPA(22:5(4Z,7Z,10Z,13Z,16Z)/0:0); catalyst: Glycerol-3-phosphate acyltransferase (Gpam)
3. LysoPA(22:5(4Z,7Z,10Z,13Z,16Z)/0:0) + cis-Vaccenoyl-CoA => Coenzyme A + PA(22:5(4Z,7Z,10Z,13Z,16Z)/18:1(11Z)); catalyst: 1-Acyl-sn-glycerol-3-phosphate acyltransferase
4. PA(22:5(4Z,7Z,10Z,13Z,16Z)/18:1(11Z)) + Water => DG(22:5(4Z,7Z,10Z,13Z,16Z)/18:1(11Z)/0:0) + Phosphate; catalyst: Phosphatidate phosphatase
5. DG(22:5(4Z,7Z,10Z,13Z,16Z)/18:1(11Z)/0:0) + α-Linolenoyl-CoA => TG(22:5(4Z,7Z,10Z,13Z,16Z)/18:1(11Z)/18:3(9Z,12Z,15Z)) + Coenzyme A; catalyst: Diacylglycerol O-acyltransferase

References:
PMID 3027100, PMID 3755721, PMID 3015943, PMID 1721057, PMID 16682971, PMID 16141072, PMID 9299423, PMID 14656967, PMID 15367102, PMID 11792863, PMID 11138012, PMID 9789033

Pathway: De Novo Triacylglycerol Biosynthesis TG(22:5(4Z,7Z,10Z,13Z,16Z)/18:1(11Z)/18:3(9Z,12Z,15Z)) (SMP0138560)